# Biosynthesis of secondary metabolites - Paraburkholderia caledonica (part 1 of 2)
KEGG pathway pcj01110
Organism: Paraburkholderia caledonica (Prokaryotes > Bacteria > Betaproteobacteria > Paraburkholderia)
Genes are placed on KEGG's reference pathway by orthology. The organism may not use every step.
Only part of this genome's gene assignments is listed here.
Class: Pathway map

Glyoxylate cycle (module M00012, complete in this genome):
Step 1: Acetyl-CoA + Oxaloacetate <=> Citrate. Citrate + CoA <=> Acetyl-CoA + H2O + Oxaloacetate (R00351, EC 2.3.3.1, 2.3.3.5). Catalysed by citrate synthase: CUJ87_13720, gltA (CUJ87_27395); 2-methylcitrate synthase: CUJ87_30010.
Step 2: Citrate <=> cis-Aconitate. Citrate <=> cis-Aconitate + H2O (R01325, EC 4.2.1.3). Catalysed by aconitate hydratase: acnA (CUJ87_27455).
Step 3: cis-Aconitate <=> Isocitrate. Isocitrate <=> cis-Aconitate + H2O (R01900, EC 4.2.1.3). Catalysed by aconitate hydratase: acnA.
Step 4: Isocitrate <=> Glyoxylate. Isocitrate <=> Succinate + Glyoxylate (R00479, EC 4.1.3.1). Catalysed by isocitrate/methylisocitrate lyase: CUJ87_06150.
Step 5: Acetyl-CoA + Glyoxylate <=> (S)-Malate. (S)-Malate + CoA <=> Acetyl-CoA + H2O + Glyoxylate (R00472, EC 2.3.3.9). Catalysed by malate synthase: CUJ87_06130, CUJ87_08050.
Step 6: (S)-Malate <=> Oxaloacetate. (S)-Malate + NAD+ <=> Oxaloacetate + NADH + H+ (R00342, EC 1.1.1.37). Catalysed by malate dehydrogenase: CUJ87_27430.

Trehalose biosynthesis, D-glucose-1P => trehalose (module M00565, complete in this genome):
Step 1: D-Glucose 1-phosphate <=> ADP-glucose. ATP + D-Glucose 1-phosphate <=> Diphosphate + ADP-glucose (R00948, EC 2.7.7.27). Catalysed by glucose-1-phosphate adenylyltransferase: glgC (CUJ87_10090).
Step 2: ADP-glucose <=> Amylose. ADP-glucose + Amylose <=> ADP + Amylose (R02421, EC 2.4.1.21). Catalysed by starch synthase: CUJ87_21830.
Step 3: Amylose <=> Starch. Reaction R02110.
Step 4: Starch <=> Maltodextrin. Starch + n H2O <=> (n+1) Maltodextrin (R11261, EC 3.2.1.68). Catalysed by isoamylase: glgX (CUJ87_21685), CUJ87_26615.
Step 5: Maltodextrin <=> 1-alpha-D-[(1->4)-alpha-D-Glucosyl](n-1)-alpha-D-glucopyranoside (R01824, EC 5.4.99.15). Catalysed by (1->4)-alpha-D-glucan 1-alpha-D-glucosylmutase: treY (CUJ87_27060).
Step 6: 1-alpha-D-[(1->4)-alpha-D-Glucosyl](n-1)-alpha-D-glucopyranoside <=> alpha,alpha-Trehalose. 1-alpha-D-[(1->4)-alpha-D-Glucosyl](n-1)-alpha-D-glucopyranoside + H2O <=> alpha,alpha-Trehalose + Maltodextrin (R11256, EC 3.2.1.141). Catalysed by maltooligosyltrehalose trehalohydrolase: treZ (CUJ87_27050).

Tryptophan biosynthesis, chorismate => tryptophan (module M00023, complete in this genome):
Step 1: Chorismate <=> Anthranilate. Chorismate + Ammonia <=> Anthranilate + Pyruvate + H2O (R00985, EC 4.1.3.27). Catalysed by anthranilate synthase component I: CUJ87_15245; anthranilate synthase component II: CUJ87_15250. Alternatively: Chorismate + L-Glutamine <=> Anthranilate + Pyruvate + L-Glutamate (R00986, EC 4.1.3.27). Catalysed by anthranilate synthase component I: CUJ87_15245; anthranilate synthase component II: CUJ87_15250.
Step 2: Anthranilate <=> N-(5-Phospho-D-ribosyl)anthranilate. N-(5-Phospho-D-ribosyl)anthranilate + Diphosphate <=> Anthranilate + 5-Phospho-alpha-D-ribose 1-diphosphate (R01073, EC 2.4.2.18). Catalysed by anthranilate phosphoribosyltransferase: trpD (CUJ87_15255).
Step 3: N-(5-Phospho-D-ribosyl)anthranilate <=> 1-(2-Carboxyphenylamino)-1-deoxy-D-ribulose 5-phosphate. Reaction R03509.
Step 4: 1-(2-Carboxyphenylamino)-1-deoxy-D-ribulose 5-phosphate <=> Indoleglycerol phosphate. Reaction R03508.
Step 5: Indoleglycerol phosphate <=> L-Tryptophan. L-Serine + Indoleglycerol phosphate <=> L-Tryptophan + D-Glyceraldehyde 3-phosphate + H2O (R02722, EC 4.2.1.20). Catalysed by tryptophan synthase beta chain: trpB (CUJ87_27125).

Leucine biosynthesis, 2-oxoisovalerate => 2-oxoisocaproate (module M00432, complete in this genome):
Step 1: 3-Methyl-2-oxobutanoic acid + Acetyl-CoA <=> alpha-Isopropylmalate. alpha-Isopropylmalate + CoA <=> Acetyl-CoA + 3-Methyl-2-oxobutanoic acid + H2O (R01213, EC 2.3.3.13). Catalysed by 2-isopropylmalate synthase: leuA (CUJ87_05185), CUJ87_11420.
Step 2: alpha-Isopropylmalate <=> (2R,3S)-3-Isopropylmalate. alpha-Isopropylmalate <=> 2-Isopropylmaleate + H2O (R03968, EC 4.2.1.33). Catalysed by 3-isopropylmalate/(R)-2-methylmalate dehydratase large subunit: leuC (CUJ87_03605), leuC (CUJ87_27165); 3-isopropylmalate/(R)-2-methylmalate dehydratase small subunit: leuD (CUJ87_03600), leuD (CUJ87_27155). Then: (2R,3S)-3-Isopropylmalate <=> 2-Isopropylmaleate + H2O (R04001, EC 4.2.1.33). Catalysed by 3-isopropylmalate/(R)-2-methylmalate dehydratase large subunit: leuC; 3-isopropylmalate/(R)-2-methylmalate dehydratase small subunit: leuD.
Step 3: (2R,3S)-3-Isopropylmalate => 4-Methyl-2-oxopentanoate. (2R,3S)-3-Isopropylmalate + NAD+ <=> (2S)-2-Isopropyl-3-oxosuccinate + NADH + H+ (R04426, EC 1.1.1.85). Catalysed by 3-isopropylmalate dehydrogenase: leuB (CUJ87_27150). Then: 4-Methyl-2-oxopentanoate + CO2 <=> (2S)-2-Isopropyl-3-oxosuccinate (R01652). Non-enzymatic.

dTDP-L-Rha biosynthesis, Glc-1P => dTDP-L-Rha (module M00793, complete in this genome):
Step 1: D-Glucose 1-phosphate <=> dTDP-glucose. dTTP + D-Glucose 1-phosphate <=> Diphosphate + dTDP-glucose (R02328, EC 2.7.7.24). Catalysed by glucose-1-phosphate thymidylyltransferase: rfbA (CUJ87_03250).
Step 2: dTDP-glucose <=> dTDP-4-oxo-6-deoxy-D-glucose. dTDP-glucose <=> dTDP-4-oxo-6-deoxy-D-glucose + H2O (R06513, EC 4.2.1.46). Catalysed by dTDP-glucose 4,6-dehydratase: rfbB (CUJ87_03245).
Step 3: dTDP-4-oxo-6-deoxy-D-glucose <=> dTDP-4-dehydro-beta-L-rhamnose (R06514, EC 5.1.3.13). Catalysed by dTDP-4-dehydrorhamnose 3,5-epimerase: rfbC (CUJ87_03255), rfbC (CUJ87_10265).
Step 4: dTDP-4-dehydro-beta-L-rhamnose <=> dTDP-L-rhamnose. Reaction R02777.

Photorespiration (module M00532, partly present):
Step 1: D-Ribulose 1,5-bisphosphate <=> 2-Phosphoglycolate + 3-Phospho-D-glycerate. D-Ribulose 1,5-bisphosphate + Oxygen <=> 3-Phospho-D-glycerate + 2-Phosphoglycolate (R03140, EC 4.1.1.39). Catalysed by ribulose-bisphosphate carboxylase large chain: rbcL (CUJ87_23500); ribulose-bisphosphate carboxylase small chain: CUJ87_23495.
Step 2: 2-Phosphoglycolate <=> Glycolate. 2-Phosphoglycolate + H2O <=> Glycolate + Orthophosphate (R01334, EC 3.1.3.18). Catalysed by phosphoglycolate phosphatase: CUJ87_12480, CUJ87_15240, gph (CUJ87_23620).
Step 3: Glycolate + Oxygen <=> Glyoxylate + Hydrogen peroxide (R00475, EC 1.1.3.15). Catalysed by glycolate dehydrogenase FAD-linked subunit: CUJ87_02245; glycolate dehydrogenase FAD-binding subunit: CUJ87_02240; glycolate dehydrogenase iron-sulfur subunit: CUJ87_02235.
Step 4: Hydrogen peroxide <=> Oxygen. 2 Hydrogen peroxide <=> Oxygen + 2 H2O (R00009, EC 1.11.1.6). Catalysed by catalase: CUJ87_02210, CUJ87_18680, CUJ87_20015.
Step 5: From the product of step 3: Glyoxylate + L-Glutamate <=> 2-Oxoglutarate + Glycine. Glycine + 2-Oxoglutarate <=> Glyoxylate + L-Glutamate (R00372, EC 2.6.1.44). Catalysed by alanine-glyoxylate transaminase / serine-glyoxylate transaminase / serine-pyruvate transaminase: CUJ87_02570, CUJ87_27865.
Alternative to step 5: Glyoxylate => Glycine. L-Alanine + Glyoxylate <=> Pyruvate + Glycine (R00369, EC 2.6.1.44). Catalysed by alanine-glyoxylate transaminase / serine-glyoxylate transaminase / serine-pyruvate transaminase: CUJ87_02570, CUJ87_27865.
Step 6: Glycine <=> L-Serine. 5,10-Methylenetetrahydrofolate + Glycine + H2O <=> Tetrahydrofolate + L-Serine (R00945, EC 2.1.2.1). Catalysed by glycine hydroxymethyltransferase: glyA (CUJ87_02450), glyA (CUJ87_20305).
Step 7: L-Serine + Glyoxylate <=> Hydroxypyruvate + Glycine (R00588, EC 2.6.1.45). Catalysed by alanine-glyoxylate transaminase / serine-glyoxylate transaminase / serine-pyruvate transaminase: CUJ87_02570, CUJ87_27865.
Step 8: Hydroxypyruvate <=> D-Glycerate. D-Glycerate + NAD+ <=> Hydroxypyruvate + NADH + H+ (R01388, EC 1.1.1.81). Catalysed by glyoxylate/hydroxypyruvate/2-ketogluconate reductase: CUJ87_09030, CUJ87_12520; glyoxylate/hydroxypyruvate reductase: CUJ87_29940. Alternatively: D-Glycerate + NADP+ <=> Hydroxypyruvate + NADPH + H+ (R01392, EC 1.1.1.79, 1.1.1.81). Catalysed by glyoxylate/hydroxypyruvate/2-ketogluconate reductase: CUJ87_09030, CUJ87_12520; glyoxylate/hydroxypyruvate reductase: CUJ87_29940.
Step 9: D-Glycerate <=> 3-Phospho-D-glycerate. Reaction R01514.
Step 10: From the product of step 7: Glycine <=> Ammonia. Glycine + Tetrahydrofolate + NAD+ <=> 5,10-Methylenetetrahydrofolate + Ammonia + CO2 + NADH + H+ (R01221, EC 1.4.1.27). Catalysed by glycine cleavage system P protein (glycine dehydrogenase): gcvP (CUJ87_16850); dihydrolipoyl dehydrogenase: lpdA (CUJ87_05580), lpdA (CUJ87_09650), lpdA (CUJ87_32560); glycine cleavage system T protein (aminomethyltransferase): gcvT (CUJ87_16840); glycine cleavage system H protein: gcvH (CUJ87_16845).

Riboflavin biosynthesis, plants and bacteria, GTP => riboflavin/FMN/FAD (module M00125, partly present):
Step 1: GTP <=> 2,5-Diamino-6-(5-phospho-D-ribosylamino)pyrimidin-4(3H)-one. GTP + 4 H2O <=> Formate + 2,5-Diamino-6-(5-phospho-D-ribosylamino)pyrimidin-4(3H)-one + 2 Orthophosphate (R00425, EC 3.5.4.25). Catalysed by GTP cyclohydrolase II: ribA (CUJ87_19935); 3,4-dihydroxy 2-butanone 4-phosphate synthase / GTP cyclohydrolase II: ribB (CUJ87_13325), ribB (CUJ87_32545).
Step 2: 2,5-Diamino-6-(5-phospho-D-ribosylamino)pyrimidin-4(3H)-one <=> 5-Amino-6-(5'-phosphoribosylamino)uracil. 2,5-Diamino-6-(5-phospho-D-ribosylamino)pyrimidin-4(3H)-one + H2O <=> 5-Amino-6-(5'-phosphoribosylamino)uracil + Ammonia (R03459, EC 3.5.4.26). Catalysed by diaminohydroxyphosphoribosylaminopyrimidine deaminase / 5-amino-6-(5-phosphoribosylamino)uracil reductase: ribD (CUJ87_13315).
Step 3: 5-Amino-6-(5'-phosphoribosylamino)uracil <=> 5-Amino-6-(5'-phospho-D-ribitylamino)uracil. 5-Amino-6-(5'-phospho-D-ribitylamino)uracil + NADP+ <=> 5-Amino-6-(5'-phosphoribosylamino)uracil + NADPH + H+ (R03458, EC 1.1.1.193). Catalysed by diaminohydroxyphosphoribosylaminopyrimidine deaminase / 5-amino-6-(5-phosphoribosylamino)uracil reductase: ribD.
Step 4: 5-Amino-6-(5'-phospho-D-ribitylamino)uracil <=> 5-Amino-6-(1-D-ribitylamino)uracil. Reaction R07280.
Step 5: New starting compound: D-Ribulose 5-phosphate <=> L-3,4-Dihydroxybutan-2-one 4-phosphate. D-Ribulose 5-phosphate <=> L-3,4-Dihydroxybutan-2-one 4-phosphate + Formate (R07281, EC 4.1.99.12). Catalysed by 3,4-dihydroxy 2-butanone 4-phosphate synthase: ribB (CUJ87_14390); 3,4-dihydroxy 2-butanone 4-phosphate synthase / GTP cyclohydrolase II: ribB.
Step 6: 5-Amino-6-(1-D-ribitylamino)uracil + L-3,4-Dihydroxybutan-2-one 4-phosphate <=> 6,7-Dimethyl-8-(D-ribityl)lumazine. 5-Amino-6-(1-D-ribitylamino)uracil + L-3,4-Dihydroxybutan-2-one 4-phosphate <=> 6,7-Dimethyl-8-(D-ribityl)lumazine + 2 H2O + Orthophosphate (R04457, EC 2.5.1.78). Catalysed by 6,7-dimethyl-8-ribityllumazine synthase: CUJ87_13330.
Step 7: 6,7-Dimethyl-8-(D-ribityl)lumazine <=> Riboflavin. 2 6,7-Dimethyl-8-(D-ribityl)lumazine <=> Riboflavin + 5-Amino-6-(1-D-ribitylamino)uracil (R00066, EC 2.5.1.9). Catalysed by riboflavin synthase: CUJ87_13320.
Step 8: Riboflavin <=> FMN. ATP + Riboflavin <=> ADP + FMN (R00549, EC 2.7.1.26). Catalysed by riboflavin kinase / FMN adenylyltransferase: CUJ87_13600.
Step 9: FMN <=> FAD. ATP + FMN <=> Diphosphate + FAD (R00161, EC 2.7.7.2). Catalysed by riboflavin kinase / FMN adenylyltransferase: CUJ87_13600.

Lysine biosynthesis, DAP aminotransferase pathway, aspartate => lysine (module M00527, partly present):
Step 1: L-Aspartate <=> 4-Phospho-L-aspartate. ATP + L-Aspartate <=> ADP + 4-Phospho-L-aspartate (R00480, EC 2.7.2.4). Catalysed by aspartate kinase: CUJ87_06005.
Step 2: 4-Phospho-L-aspartate <=> L-Aspartate 4-semialdehyde. L-Aspartate 4-semialdehyde + Orthophosphate + NADP+ <=> 4-Phospho-L-aspartate + NADPH + H+ (R02291, EC 1.2.1.11). Catalysed by aspartate-semialdehyde dehydrogenase: asd (CUJ87_27145).
Step 3: L-Aspartate 4-semialdehyde <=> (2S,4S)-4-Hydroxy-2,3,4,5-tetrahydrodipicolinate. Reaction R10147.
Step 4: (2S,4S)-4-Hydroxy-2,3,4,5-tetrahydrodipicolinate <=> 2,3,4,5-Tetrahydrodipicolinate. 2,3,4,5-Tetrahydrodipicolinate + NAD+ + H2O <=> (2S,4S)-4-Hydroxy-2,3,4,5-tetrahydrodipicolinate + NADH + H+ (R04198, EC 1.17.1.8). Catalysed by 4-hydroxy-tetrahydrodipicolinate reductase: CUJ87_14665. Alternatively: 2,3,4,5-Tetrahydrodipicolinate + NADP+ + H2O <=> (2S,4S)-4-Hydroxy-2,3,4,5-tetrahydrodipicolinate + NADPH + H+ (R04199, EC 1.17.1.8). Catalysed by 4-hydroxy-tetrahydrodipicolinate reductase: CUJ87_14665.
Step 5: 2,3,4,5-Tetrahydrodipicolinate <=> LL-2,6-Diaminoheptanedioate. Reaction R07613.
Step 6: LL-2,6-Diaminoheptanedioate <=> meso-2,6-Diaminoheptanedioate. Reaction R02735.
Step 7: meso-2,6-Diaminoheptanedioate <=> L-Lysine. meso-2,6-Diaminoheptanedioate <=> L-Lysine + CO2 (R00451, EC 4.1.1.20). Catalysed by diaminopimelate decarboxylase: lysA (CUJ87_15785).

Threonine biosynthesis, aspartate => homoserine => threonine (module M00018, partly present):
Step 1: L-Aspartate <=> 4-Phospho-L-aspartate. Reaction R00480 (CUJ87_06005), as in step 1 of module M00527.
Step 2: 4-Phospho-L-aspartate <=> L-Aspartate 4-semialdehyde. Reaction R02291 (asd), as in step 2 of module M00527.
Step 3: L-Aspartate 4-semialdehyde <=> L-Homoserine. L-Homoserine + NAD+ <=> L-Aspartate 4-semialdehyde + NADH + H+ (R01773, EC 1.1.1.3). Catalysed by homoserine dehydrogenase: CUJ87_07305. Alternatively: L-Homoserine + NADP+ <=> L-Aspartate 4-semialdehyde + NADPH + H+ (R01775, EC 1.1.1.3). Catalysed by homoserine dehydrogenase: CUJ87_07305.
Step 4: L-Homoserine <=> O-Phospho-L-homoserine. Reaction R01771.
Step 5: O-Phospho-L-homoserine <=> L-Threonine. Reaction R01466.

Pantothenate biosynthesis, valine/L-aspartate => pantothenate (module M00119, partly present):
Step 1: L-Valine <=> 3-Methyl-2-oxobutanoic acid. Reaction R01214.
Step 2: 3-Methyl-2-oxobutanoic acid <=> 2-Dehydropantoate. 5,10-Methylenetetrahydrofolate + 3-Methyl-2-oxobutanoic acid + H2O <=> Tetrahydrofolate + 2-Dehydropantoate (R01226, EC 2.1.2.11). Catalysed by 3-methyl-2-oxobutanoate hydroxymethyltransferase: panB (CUJ87_02340).
Step 3: 2-Dehydropantoate <=> (R)-Pantoate. Reaction R02472.
Step 4: New starting compound: L-Aspartate <=> beta-Alanine. L-Aspartate <=> beta-Alanine + CO2 (R00489, EC 4.1.1.11). Catalysed by aspartate 1-decarboxylase: CUJ87_04020.
Step 5: (R)-Pantoate + beta-Alanine <=> Pantothenate. ATP + (R)-Pantoate + beta-Alanine <=> AMP + Diphosphate + Pantothenate (R02473, EC 6.3.2.1). Catalysed by pantoate--beta-alanine ligase: CUJ87_04025.

Ornithine-ammonia cycle (module M00978, partly present):
Step 1: Ammonia <=> L-Glutamine. ATP + L-Glutamate + Ammonia <=> ADP + Orthophosphate + L-Glutamine (R00253, EC 6.3.1.2). Catalysed by glutamine synthetase: glnA (CUJ87_05500), CUJ87_08390, CUJ87_29365.
Step 2: L-Glutamine <=> Carbamoyl phosphate. Reaction R00575.
Step 3: Carbamoyl phosphate <=> L-Citrulline. Carbamoyl phosphate + L-Ornithine <=> Orthophosphate + L-Citrulline (R01398, EC 2.1.3.3). Catalysed by ornithine carbamoyltransferase: argF (CUJ87_13820).
Step 4: L-Citrulline <=> N-(L-Arginino)succinate. Reaction R01954.
Step 5: N-(L-Arginino)succinate <=> L-Arginine. N-(L-Arginino)succinate <=> Fumarate + L-Arginine (R01086, EC 4.3.2.1). Catalysed by argininosuccinate lyase: argH (CUJ87_04245).
Step 6: L-Arginine <=> CO2 + Ammonia. Reaction R13308.

C10-C20 isoprenoid biosynthesis, bacteria (module M00364, partly present):
Step 1: Dimethylallyl diphosphate + Isopentenyl diphosphate <=> Geranyl diphosphate. Dimethylallyl diphosphate + Isopentenyl diphosphate <=> Diphosphate + Geranyl diphosphate (R01658, EC 2.5.1.1). Catalysed by farnesyl diphosphate synthase: CUJ87_26870.
Step 2: Geranyl diphosphate + Isopentenyl diphosphate <=> trans,trans-Farnesyl diphosphate. Geranyl diphosphate + Isopentenyl diphosphate <=> Diphosphate + trans,trans-Farnesyl diphosphate (R02003, EC 2.5.1.10). Catalysed by farnesyl diphosphate synthase: CUJ87_26870.
Step 3: trans,trans-Farnesyl diphosphate + Isopentenyl diphosphate <=> Geranylgeranyl diphosphate. Reaction R02061.

Further reactions:
Acetyl-CoA <=> Acetoacetyl-CoA. 2 Acetyl-CoA <=> CoA + Acetoacetyl-CoA (R00238, EC 2.3.1.9). Catalysed by acetyl-CoA C-acetyltransferase: CUJ87_01030, CUJ87_03010, CUJ87_07505, CUJ87_07530, CUJ87_07825, CUJ87_09575.
trans-Anhydromevalonate 5-phosphate <=> Isopentenyl phosphate. trans-Anhydromevalonate 5-phosphate <=> Isopentenyl phosphate + CO2 (R12895, EC 4.1.1.126). Catalysed by flavin prenyltransferase: CUJ87_15380, CUJ87_20640, CUJ87_21065.
Pyruvate <=> (S)-2-Acetolactate. (S)-2-Acetolactate + CO2 <=> 2 Pyruvate (R00226, EC 2.2.1.6). Catalysed by acetolactate synthase I/II/III large subunit: CUJ87_04815, ilvB (CUJ87_05040), ilvB (CUJ87_11445), CUJ87_16865, CUJ87_28240; acetolactate synthase I/III small subunit: CUJ87_11440.
2-Oxobutanoate <=> (S)-2-Aceto-2-hydroxybutanoate. Pyruvate + 2-Oxobutanoate <=> (S)-2-Aceto-2-hydroxybutanoate + CO2 (R08648, EC 2.2.1.6). Catalysed by acetolactate synthase I/II/III large subunit: CUJ87_04815, ilvB, CUJ87_16865, CUJ87_28240; acetolactate synthase I/III small subunit: CUJ87_11440.
N-(5'-Phospho-D-1'-ribulosylformimino)-5-amino-1-(5''-phospho-D-ribosyl)-4-imidazolecarboxamide <=> D-erythro-1-(Imidazol-4-yl)glycerol 3-phosphate. N-(5'-Phospho-D-1'-ribulosylformimino)-5-amino-1-(5''-phospho-D-ribosyl)-4-imidazolecarboxamide + L-Glutamine <=> D-erythro-1-(Imidazol-4-yl)glycerol 3-phosphate + 1-(5'-Phosphoribosyl)-5-amino-4-imidazolecarboxamide + L-Glutamate (R04558, EC 4.3.2.10). Catalysed by imidazole glycerol-phosphate synthase subunit HisH: CUJ87_15540.
3-(Imidazol-4-yl)-2-oxopropyl phosphate <=> L-Histidinol phosphate. L-Histidinol phosphate + 2-Oxoglutarate <=> 3-(Imidazol-4-yl)-2-oxopropyl phosphate + L-Glutamate (R03243, EC 2.6.1.9). Catalysed by histidinol-phosphate aminotransferase: CUJ87_15555.
L-Histidinol <=> L-Histidinal. L-Histidinol + NAD+ <=> L-Histidinal + NADH + H+ (R03012, EC 1.1.1.23). Catalysed by histidinol dehydrogenase: hisD (CUJ87_15560).
L-Histidinal <=> L-Histidine. L-Histidinal + H2O + NAD+ <=> L-Histidine + NADH + H+ (R01163, EC 1.1.1.23). Catalysed by histidinol dehydrogenase: hisD.
L-Glutamate <=> L-Glutamyl-tRNA(Glu). tRNA(Glu) + L-Glutamate + ATP <=> L-Glutamyl-tRNA(Glu) + Diphosphate + AMP (R05578, EC 6.1.1.17). Catalysed by glutamyl-tRNA synthetase: CUJ87_06085.
(S)-4-Amino-5-oxopentanoate <=> 5-Aminolevulinate. 5-Aminolevulinate <=> (S)-4-Amino-5-oxopentanoate (R02272, EC 5.4.3.8). Catalysed by glutamate-1-semialdehyde 2,1-aminomutase: hemL (CUJ87_13310).
Hydroxymethylbilane <=> Uroporphyrinogen III. Hydroxymethylbilane <=> Uroporphyrinogen III + H2O (R03165, EC 4.2.1.75). Catalysed by uroporphyrinogen III methyltransferase / synthase: CUJ87_04270.
Coproporphyrinogen III <=> Protoporphyrinogen IX. Coproporphyrinogen III + 2 S-Adenosyl-L-methionine <=> Protoporphyrinogen IX + 2 CO2 + 2 L-Methionine + 2 5'-Deoxyadenosine (R06895, EC 1.3.98.3). Catalysed by oxygen-independent coproporphyrinogen III oxidase: hemN (CUJ87_13420).
Demethylmenaquinol <=> Menaquinol. Demethylmenaquinol + S-Adenosyl-L-methionine <=> Menaquinol + S-Adenosyl-L-homocysteine (R09736, EC 2.1.1.163). Catalysed by demethylmenaquinone methyltransferase / 2-methoxy-6-polyprenyl-1,4-benzoquinol methylase: CUJ87_01900.
4-Hydroxy-3-polyprenylbenzoate <=> 2-Polyprenylphenol. 2-Polyprenylphenol + CO2 <=> 4-Hydroxy-3-polyprenylbenzoate (R04985, EC 4.1.1.98). Catalysed by flavin prenyltransferase: CUJ87_15380, CUJ87_20640, CUJ87_21065.
2-Methoxy-6-all-trans-polyprenyl-1,4-benzoquinol <=> 5-Methoxy-2-methyl-3-(all-trans-polyprenyl)benzene-1,4-diol. S-Adenosyl-L-methionine + 2-Methoxy-6-all-trans-polyprenyl-1,4-benzoquinol <=> S-Adenosyl-L-homocysteine + 5-Methoxy-2-methyl-3-(all-trans-polyprenyl)benzene-1,4-diol (R09737, EC 2.1.1.201). Catalysed by demethylmenaquinone methyltransferase / 2-methoxy-6-polyprenyl-1,4-benzoquinol methylase: CUJ87_01900.
D-Fructose 6-phosphate <=> D-Mannose 6-phosphate. D-Mannose 6-phosphate <=> D-Fructose 6-phosphate (R00772, EC 5.3.1.8). Catalysed by mannose-1-phosphate guanylyltransferase / mannose-6-phosphate isomerase: CUJ87_07955.
D-Mannose 1-phosphate <=> GDP-mannose. GTP + D-Mannose 1-phosphate <=> Diphosphate + GDP-mannose (R00885, EC 2.7.7.13). Catalysed by mannose-1-phosphate guanylyltransferase / mannose-6-phosphate isomerase: CUJ87_07955.
2-Phospho-4-(cytidine 5'-diphospho)-2-C-methyl-D-erythritol <=> 2-C-Methyl-D-erythritol 2,4-cyclodiphosphate. 2-Phospho-4-(cytidine 5'-diphospho)-2-C-methyl-D-erythritol <=> 2-C-Methyl-D-erythritol 2,4-cyclodiphosphate + CMP (R05637, EC 4.6.1.12). Catalysed by 2-C-methyl-D-erythritol 2,4-cyclodiphosphate synthase: CUJ87_07645.
Uroporphyrinogen III <=> Precorrin 2. 2 S-Adenosyl-L-methionine + Uroporphyrinogen III <=> 2 S-Adenosyl-L-homocysteine + Precorrin 2 (R03194, EC 2.1.1.107). Catalysed by uroporphyrin-III C-methyltransferase: cobA (CUJ87_03875), cobA (CUJ87_08065), cobA (CUJ87_20100); uroporphyrinogen III methyltransferase / synthase: CUJ87_04270.
Indoleglycerol phosphate <=> Indole. Indoleglycerol phosphate <=> Indole + D-Glyceraldehyde 3-phosphate (R02340, EC 4.2.1.20). Catalysed by tryptophan synthase beta chain: trpB.
L-Methionine <=> S-Adenosyl-L-methionine. Orthophosphate + Diphosphate + S-Adenosyl-L-methionine <=> ATP + L-Methionine + H2O (R00177, EC 2.5.1.6). Catalysed by S-adenosylmethionine synthetase: CUJ87_00560.
Phosphoenolpyruvate + D-Erythrose 4-phosphate <=> 2-Dehydro-3-deoxy-D-arabino-heptonate 7-phosphate. Phosphoenolpyruvate + D-Erythrose 4-phosphate + H2O <=> 2-Dehydro-3-deoxy-D-arabino-heptonate 7-phosphate + Orthophosphate (R01826, EC 2.5.1.54). Catalysed by 3-deoxy-7-phosphoheptulonate synthase: CUJ87_02265, CUJ87_23665.
3-Dehydroquinate <=> 3-Dehydroshikimate. 3-Dehydroquinate <=> 3-Dehydroshikimate + H2O (R03084, EC 4.2.1.10). Catalysed by 3-dehydroquinate dehydratase II: aroQ (CUJ87_14835).
Shikimate 3-phosphate <=> 5-O-(1-Carboxyvinyl)-3-phosphoshikimate. Phosphoenolpyruvate + Shikimate 3-phosphate <=> Orthophosphate + 5-O-(1-Carboxyvinyl)-3-phosphoshikimate (R03460, EC 2.5.1.19). Catalysed by 3-phosphoshikimate 1-carboxyvinyltransferase: aroA (CUJ87_12855).
L-4-Hydroxyphenylglycine + L-Arginine + L-Serine <=> Nocardicin G. 5 ATP + 3 L-4-Hydroxyphenylglycine + L-Arginine + L-Serine + H2O <=> 5 AMP + 5 Diphosphate + Nocardicin G + L-4-Hydroxyphenylglycyl-L-arginine (R10880). Catalysed by MbtH protein: CUJ87_10455.
Phosphoenolpyruvate <=> 3-Phosphonopyruvate (R00661, EC 5.4.2.9). Catalysed by phosphoenolpyruvate phosphomutase: aepX (CUJ87_30240).
3-Phosphonopyruvate <=> Phosphonoacetaldehyde. 3-Phosphonopyruvate <=> Phosphonoacetaldehyde + CO2 (R04053, EC 4.1.1.82). Catalysed by phosphonopyruvate decarboxylase: aepY (CUJ87_30245).
L-Serine <=> O-Acetyl-L-serine. L-Serine + Acetyl-CoA <=> O-Acetyl-L-serine + CoA (R00586, EC 2.3.1.30). Catalysed by serine O-acetyltransferase: cysE (CUJ87_05960), CUJ87_25600.
(S)-beta-Tyrosyl-[pcp] <=> (S)-3-Chloro-beta-tyrosyl-[pcp]. (S)-beta-Tyrosyl-[pcp] + FADH2 + Cl- + Oxygen + H+ <=> (S)-3-Chloro-beta-tyrosyl-[pcp] + FAD + 2 H2O (R11368, EC 1.14.19.-). Catalysed by flavin reductase: CUJ87_06945.
Phenylpyruvate <=> L-Phenylalanine. L-Phenylalanine + 2-Oxoglutarate <=> Phenylpyruvate + L-Glutamate (R00694, EC 2.6.1.57, 2.6.1.9). Catalysed by histidinol-phosphate aminotransferase: CUJ87_15555; aromatic-amino-acid transaminase: CUJ87_10710.
Prephenate <=> L-Arogenate. Oxaloacetate + L-Arogenate <=> L-Aspartate + Prephenate (R01731, EC 2.6.1.57). Catalysed by aromatic-amino-acid transaminase: CUJ87_10710.
(R)-2-Aza-beta-tyrosyl-[pcp] <=> (R)-2-Aza-3-chloro-beta-tyrosyl-[pcp]. (R)-2-Aza-beta-tyrosyl-[pcp] + FADH2 + Cl- + Oxygen + H+ <=> (R)-2-Aza-3-chloro-beta-tyrosyl-[pcp] + FAD + 2 H2O (R11393, EC 1.14.19.-). Catalysed by flavin reductase: CUJ87_06945.
L-Glutamate + L-Cysteine => gamma-L-Glutamyl-L-cysteine. ATP + L-Glutamate + L-Cysteine <=> ADP + Orthophosphate + gamma-L-Glutamyl-L-cysteine (R00894, EC 6.3.2.2). Catalysed by glutamate---cysteine ligase: gshA (CUJ87_01345), CUJ87_17190.
L-Histidine => Hercynine. L-Histidine + 3 S-Adenosyl-L-methionine + H+ <=> Hercynine + 3 S-Adenosyl-L-homocysteine (R01169, EC 2.1.1.44). Catalysed by L-histidine Nalpha-methyltransferase: egtD (CUJ87_28135).
